# Cardiolipin Biosynthesis CL(i-13:0/14:0/i-15:0/i-16:0) (PW233281)

Organism: Homo sapiens
Category: Metabolic

## Summary
Cardiolipin (CL) is an important component of the inner mitochondrial membrane where it constitutes about 20% of the total lipid composition. It is essential for the optimal function of numerous enzymes that are involved in mitochondrial energy metabolism (Wikipedia). Cardiolipin biosynthesis occurs mainly in the mitochondria, but there also exists an alternative synthesis route for CDP-diacylglycerol that takes place in the endoplasmic reticulum. This second route may supplement this pathway. All membrane-localized enzymes are coloured dark green in the image. First, dihydroxyacetone phosphate (or glycerone phosphate) from glycolysis is used by the cytosolic enzyme glycerol-3-phosphate dehydrogenase [NAD(+)] to synthesize sn-glycerol 3-phosphate. Second, the mitochondrial outer membrane enzyme glycerol-3-phosphate acyltransferase esterifies an acyl-group to the sn-1 position of sn-glycerol 3-phosphate to form 1-acyl-sn-glycerol 3-phosphate (lysophosphatidic acid or LPA). Third, the enzyme 1-acyl-sn-glycerol-3-phosphate acyltransferase converts LPA into phosphatidic acid (PA or 1,2-diacyl-sn-glycerol 3-phosphate) by esterifying an acyl-group to the sn-2 position of the glycerol backbone. PA is then transferred to the inner mitochondrial membrane to continue cardiolipin synthesis. Fourth, magnesium-dependent phosphatidate cytidylyltransferase catalyzes the conversion of PA into CDP-diacylglycerol. Fifth, CDP-diacylglycerol--glycerol-3-phosphate 3-phosphatidyltransferase synthesizes phosphatidylglycerophosphate (PGP). Sixth, phosphatidylglycerophosphatase and protein-tyrosine phosphatase dephosphorylates PGP to form phosphatidylglycerol (PG). Last, cardiolipin synthase catalyzes the synthesis of cardiolipin by transferring a phosphatidyl group from a second CDP-diacylglycerol to PG. It requires a divalent metal cation cofactor.

## Proteins
Glycerol-3-phosphate dehydrogenase [NAD(+)], cytoplasmic (GPD1, P21695); 1-Acyl-sn-glycerol-3-phosphate acyltransferase epsilon (AGPAT5, Q9NUQ2); Phosphatidate cytidylyltransferase 2 (CDS2, O95674); CDP-diacylglycerol--glycerol-3-phosphate 3-phosphatidyltransferase, mitochondrial (PGS1, Q32NB8); Phosphatidylglycerophosphatase and protein-tyrosine phosphatase 1 (PTPMT1, Q8WUK0); Cardiolipin synthase (CRLS1, Q9UJA2); Glycerol-3-phosphate acyltransferase

## Genes in the diagram
GPAM

## Metabolites
CDP-DG(i-15:0/i-16:0); Coenzyme A; Cytidine monophosphate; Cytidine triphosphate; Dihydroxyacetone phosphate; Glycerol 3-phosphate; Hydrogen Ion; Isotridecanoyl-CoA; LysoPA(i-13:0/0:0); NAD; NADH; PG(16:0/16:0); Phosphate; Pyrophosphate; Tetradecanoyl-CoA ; Water

## Reactions among these elements
1. Dihydroxyacetone phosphate + NADH => Glycerol 3-phosphate + NAD; enzyme: Glycerol-3-phosphate dehydrogenase [NAD(+)], cytoplasmic (GPD1)
2. Isotridecanoyl-CoA + Glycerol 3-phosphate => Coenzyme A + LysoPA(i-13:0/0:0); enzyme: Glycerol-3-phosphate acyltransferase (GPAM)

## References
PMID 16678169, PMID 21173190, PMID 22409430, PMID 16460752